Pathway: Biosynthesis of secondary metabolites - Spiroplasma corruscae
KEGG pathway scou01110
Organism: Spiroplasma corruscae (Prokaryotes > Bacteria > Mycoplasmatota > Spiroplasma)
The steps and any description are KEGG's general ones. This genome's genes are matched to them by orthology.
Class: Pathway map

[C5 isoprenoid biosynthesis, non-mevalonate pathway (module M00096, partly present)]
Step 1: D-Glyceraldehyde 3-phosphate + Pyruvate <=> 1-Deoxy-D-xylulose 5-phosphate. Pyruvate + D-Glyceraldehyde 3-phosphate <=> 1-Deoxy-D-xylulose 5-phosphate + CO2 (R05636, EC 2.2.1.7). Catalysed by 1-deoxy-D-xylulose-5-phosphate synthase: dxs (SCORR_v1c04820).
Step 2: 1-Deoxy-D-xylulose 5-phosphate <=> 2-C-Methyl-D-erythritol 4-phosphate. 2-C-Methyl-D-erythritol 4-phosphate + NADP+ <=> 1-Deoxy-D-xylulose 5-phosphate + NADPH + H+ (R05688, EC 1.1.1.267). Catalysed by 1-deoxy-D-xylulose-5-phosphate reductoisomerase: dxr (SCORR_v1c02640).
Step 3: 2-C-Methyl-D-erythritol 4-phosphate <=> 4-(Cytidine 5'-diphospho)-2-C-methyl-D-erythritol. 2-C-Methyl-D-erythritol 4-phosphate + CTP <=> 4-(Cytidine 5'-diphospho)-2-C-methyl-D-erythritol + Diphosphate (R05633, EC 2.7.7.60). Catalysed by 2-C-methyl-D-erythritol 4-phosphate cytidylyltransferase: ispD (SCORR_v1c00190).
Step 4: 4-(Cytidine 5'-diphospho)-2-C-methyl-D-erythritol <=> 2-Phospho-4-(cytidine 5'-diphospho)-2-C-methyl-D-erythritol. 4-(Cytidine 5'-diphospho)-2-C-methyl-D-erythritol + ATP <=> 2-Phospho-4-(cytidine 5'-diphospho)-2-C-methyl-D-erythritol + ADP (R05634, EC 2.7.1.148). Catalysed by 4-diphosphocytidyl-2-C-methyl-D-erythritol kinase: ispE (SCORR_v1c09920).
Step 5: 2-Phospho-4-(cytidine 5'-diphospho)-2-C-methyl-D-erythritol <=> 2-C-Methyl-D-erythritol 2,4-cyclodiphosphate. 2-Phospho-4-(cytidine 5'-diphospho)-2-C-methyl-D-erythritol <=> 2-C-Methyl-D-erythritol 2,4-cyclodiphosphate + CMP (R05637, EC 4.6.1.12). Catalysed by 2-C-methyl-D-erythritol 2,4-cyclodiphosphate synthase: ispF (SCORR_v1c09720).
Step 6: 2-C-Methyl-D-erythritol 2,4-cyclodiphosphate <=> 1-Hydroxy-2-methyl-2-butenyl 4-diphosphate. 2-C-Methyl-D-erythritol 2,4-cyclodiphosphate + 2 Reduced ferredoxin <=> 1-Hydroxy-2-methyl-2-butenyl 4-diphosphate + H2O + 2 Oxidized ferredoxin (R08689, EC 1.17.7.1). Catalysed by (E)-4-hydroxy-3-methylbut-2-enyl-diphosphate synthase: ispG (SCORR_v1c08160). Alternatively: 1-Hydroxy-2-methyl-2-butenyl 4-diphosphate + H2O + Oxidized flavodoxin <=> 2-C-Methyl-D-erythritol 2,4-cyclodiphosphate + Reduced flavodoxin (R10859, EC 1.17.7.3). Catalysed by (E)-4-hydroxy-3-methylbut-2-enyl-diphosphate synthase: ispG.
Step 7: 1-Hydroxy-2-methyl-2-butenyl 4-diphosphate <=> Isopentenyl diphosphate. 1-Hydroxy-2-methyl-2-butenyl 4-diphosphate + 2 Reduced ferredoxin + 2 H+ <=> Isopentenyl diphosphate + 2 Oxidized ferredoxin + H2O (R05884, EC 1.17.7.4). Catalysed by 4-hydroxy-3-methylbut-2-en-1-yl diphosphate reductase: ispH (SCORR_v1c02840).
Step 8: Isopentenyl diphosphate <=> Dimethylallyl diphosphate. Reaction R01123. No gene is listed for this step.

[Ornithine-ammonia cycle (module M00978, partly present)]
Step 1: Ammonia <=> L-Glutamine. ATP + L-Glutamate + Ammonia <=> ADP + Orthophosphate + L-Glutamine (R00253, EC 6.3.1.2). Catalysed by glutamine synthetase: glnA (SCORR_v1c07070).
Step 2: L-Glutamine <=> Carbamoyl phosphate. 2 ATP + L-Glutamine + HCO3- + H2O <=> 2 ADP + Orthophosphate + L-Glutamate + Carbamoyl phosphate (R00575, EC 6.3.5.5). Catalysed by carbamoyl-phosphate synthase large subunit: carB (SCORR_v1c07110); carbamoyl-phosphate synthase small subunit: carA (SCORR_v1c07120).
Step 3: Carbamoyl phosphate <=> L-Citrulline. Carbamoyl phosphate + L-Ornithine <=> Orthophosphate + L-Citrulline (R01398, EC 2.1.3.3). Catalysed by ornithine carbamoyltransferase: arcB (SCORR_v1c06740).
Step 4: L-Citrulline <=> N-(L-Arginino)succinate. Reaction R01954. No gene is listed for this step.
Step 5: N-(L-Arginino)succinate <=> L-Arginine. Reaction R01086. No gene is listed for this step.
Step 6: L-Arginine <=> CO2 + Ammonia. Reaction R13308. No gene is listed for this step.

[Further reactions]
* Glycine <=> L-Serine. 5,10-Methylenetetrahydrofolate + Glycine + H2O <=> Tetrahydrofolate + L-Serine (R00945, EC 2.1.2.1). Catalysed by glycine hydroxymethyltransferase: glyA (SCORR_v1c06470).
* Glycine <=> Ammonia. Glycine + Tetrahydrofolate + NAD+ <=> 5,10-Methylenetetrahydrofolate + Ammonia + CO2 + NADH + H+ (R01221, EC 1.4.1.27). Catalysed by dihydrolipoyl dehydrogenase: pdhD (SCORR_v1c04340).
* 5-Amino-6-(5'-phospho-D-ribitylamino)uracil <=> 5-Amino-6-(1-D-ribitylamino)uracil. 5-Amino-6-(5'-phospho-D-ribitylamino)uracil + H2O <=> 5-Amino-6-(1-D-ribitylamino)uracil + Orthophosphate (R07280, EC 3.1.3.104). Catalysed by 5-amino-6-(5-phospho-D-ribitylamino)uracil phosphatase: SCORR_v1c02880, SCORR_v1c05080.
* Riboflavin <=> FMN. ATP + Riboflavin <=> ADP + FMN (R00549, EC 2.7.1.26). Catalysed by riboflavin kinase / FMN adenylyltransferase: ribC (SCORR_v1c03330), ribF (SCORR_v1c04890).
* FMN <=> FAD. ATP + FMN <=> Diphosphate + FAD (R00161, EC 2.7.7.2). Catalysed by riboflavin kinase / FMN adenylyltransferase: ribC, ribF.
* D-Fructose 6-phosphate <=> D-Mannose 6-phosphate. D-Mannose 6-phosphate <=> D-Fructose 6-phosphate (R00772, EC 5.3.1.8). Catalysed by mannose-6-phosphate isomerase: manA (SCORR_v1c00790).
* L-Methionine <=> S-Adenosyl-L-methionine. Orthophosphate + Diphosphate + S-Adenosyl-L-methionine <=> ATP + L-Methionine + H2O (R00177, EC 2.5.1.6). Catalysed by S-adenosylmethionine synthetase: metK (SCORR_v1c02000).
* trans,trans-Farnesyl diphosphate <=> di-trans,poly-cis-Undecaprenyl diphosphate. trans,trans-Farnesyl diphosphate + 8 Isopentenyl diphosphate <=> di-trans,poly-cis-Undecaprenyl diphosphate + 8 Diphosphate (R06447, EC 2.5.1.31). Catalysed by undecaprenyl diphosphate synthase: uppS (SCORR_v1c02620).
* Pyruvate <=> Phosphoenolpyruvate. ATP + Pyruvate <=> ADP + Phosphoenolpyruvate (R00200, EC 2.7.1.40). Catalysed by pyruvate kinase: pyk (SCORR_v1c08540), pyk (SCORR_v1c08550).
* Pyruvate <=> Acetyl-CoA. Pyruvate + CoA + NAD+ <=> Acetyl-CoA + CO2 + NADH + H+ (R00209, EC 1.2.1.104). Catalysed by pyruvate dehydrogenase E1 component subunit alpha: pdhA (SCORR_v1c04310); pyruvate dehydrogenase E1 component subunit beta: pdhB (SCORR_v1c04320); dihydrolipoyl dehydrogenase: pdhD; pyruvate dehydrogenase E2 component (dihydrolipoyllysine-residue acetyltransferase): pdhC (SCORR_v1c04330).
* Dimethylallyl diphosphate <=> tRNA containing 6-isopentenyladenosine. Dimethylallyl diphosphate + tRNA adenine <=> Diphosphate + tRNA containing 6-isopentenyladenosine (R01122, EC 2.5.1.75). Catalysed by tRNA dimethylallyltransferase: miaA (SCORR_v1c03360).
* Dimethylallyl diphosphate <=> 1-Hydroxy-2-methyl-2-butenyl 4-diphosphate. Dimethylallyl diphosphate + 2 Oxidized ferredoxin + H2O <=> 1-Hydroxy-2-methyl-2-butenyl 4-diphosphate + 2 Reduced ferredoxin + 2 H+ (R08210, EC 1.17.7.4). Catalysed by 4-hydroxy-3-methylbut-2-en-1-yl diphosphate reductase: ispH.
* 2-Oxoglutarate <=> Succinyl-CoA. 2-Oxoglutarate + CoA + NAD+ <=> Succinyl-CoA + CO2 + NADH + H+ (R08549, EC 1.2.1.105). Catalysed by dihydrolipoyl dehydrogenase: pdhD.
* 3-Phospho-D-glycerate <=> 3-Phospho-D-glyceroyl phosphate. ATP + 3-Phospho-D-glycerate <=> ADP + 3-Phospho-D-glyceroyl phosphate (R01512, EC 2.7.2.3). Catalysed by phosphoglycerate kinase: pgk (SCORR_v1c01650).
* 2-Phospho-D-glycerate <=> Phosphoenolpyruvate. 2-Phospho-D-glycerate <=> Phosphoenolpyruvate + H2O (R00658, EC 4.2.1.11). Catalysed by enolase 1/2/3: eno (SCORR_v1c08610).
* 2-Phospho-D-glycerate <=> 3-Phospho-D-glycerate (R01518, EC 5.4.2.12). Catalysed by 2,3-bisphosphoglycerate-independent phosphoglycerate mutase: pgm (SCORR_v1c08840).
* Ammonia <=> Carbamoyl phosphate. ATP + Ammonia + HCO3- <=> ADP + Carbamoyl phosphate + H2O (R00150, EC 2.7.2.2). Catalysed by carbamate kinase: arcC (SCORR_v1c06760).
* Ammonia <=> L-Glutamine. L-Glutamine + H2O <=> L-Glutamate + Ammonia (R00256, EC 6.3.5.5). Catalysed by carbamoyl-phosphate synthase large subunit: carB; carbamoyl-phosphate synthase small subunit: carA.
* L-Proline <=> (S)-1-Pyrroline-5-carboxylate. L-Proline + NAD+ <=> (S)-1-Pyrroline-5-carboxylate + NADH + H+ (R01248, EC 1.5.1.2). Catalysed by pyrroline-5-carboxylate reductase: proC (SCORR_v1c07020).
* L-Proline <=> (S)-1-Pyrroline-5-carboxylate. L-Proline + NADP+ <=> (S)-1-Pyrroline-5-carboxylate + NADPH + H+ (R01251, EC 1.5.1.2). Catalysed by pyrroline-5-carboxylate reductase: proC.
* Phosphatidate <=> CDP-diacylglycerol. CTP + Phosphatidate <=> Diphosphate + CDP-diacylglycerol (R01799, EC 2.7.7.41). Catalysed by phosphatidate cytidylyltransferase: cdsA (SCORR_v1c02630).
* Phosphatidate <=> 1-Acyl-sn-glycerol 3-phosphate. Phosphatidate + CoA <=> 1-Acyl-sn-glycerol 3-phosphate + Acyl-CoA (R02241, EC 2.3.1.51). Catalysed by 1-acyl-sn-glycerol-3-phosphate acyltransferase: plsC (SCORR_v1c02570).
* sn-Glycerol 3-phosphate <=> Glycerone phosphate. sn-Glycerol 3-phosphate + NAD+ <=> Glycerone phosphate + NADH + H+ (R00842, EC 1.1.1.94). Catalysed by glycerol-3-phosphate dehydrogenase (NAD(P)+): gpsA (SCORR_v1c07990).
* sn-Glycerol 3-phosphate <=> Glycerone phosphate. sn-Glycerol 3-phosphate + NADP+ <=> Glycerone phosphate + NADPH + H+ (R00844, EC 1.1.1.94). Catalysed by glycerol-3-phosphate dehydrogenase (NAD(P)+): gpsA.
* sn-Glycerol 3-phosphate <=> 1-Acyl-sn-glycerol 3-phosphate. Acyl phosphate + sn-Glycerol 3-phosphate <=> 1-Acyl-sn-glycerol 3-phosphate + Orthophosphate (R12241, EC 2.3.1.275). Catalysed by acyl phosphate:glycerol-3-phosphate acyltransferase: plsY (SCORR_v1c04920).
* D-Ribulose 5-phosphate <=> D-Xylulose 5-phosphate (R01529, EC 5.1.3.1). Catalysed by ribulose-phosphate 3-epimerase: rpe (SCORR_v1c01790).
* D-Fructose 6-phosphate <=> D-Fructose 1,6-bisphosphate. ATP + D-Fructose 6-phosphate <=> ADP + D-Fructose 1,6-bisphosphate (R00756, EC 2.7.1.11). Catalysed by 6-phosphofructokinase 1: pfkA (SCORR_v1c08560).
* D-Fructose 1,6-bisphosphate <=> Glycerone phosphate + D-Glyceraldehyde 3-phosphate (R01068, EC 4.1.2.13). Catalysed by fructose-bisphosphate aldolase, class II: fbaA (SCORR_v1c09670).
* D-Glyceraldehyde 3-phosphate <=> Glycerone phosphate (R01015, EC 5.3.1.1). Catalysed by triosephosphate isomerase (TIM): tpiA (SCORR_v1c08860).
* D-Glyceraldehyde 3-phosphate <=> 3-Phospho-D-glyceroyl phosphate. D-Glyceraldehyde 3-phosphate + Orthophosphate + NAD+ <=> 3-Phospho-D-glyceroyl phosphate + NADH + H+ (R01061, EC 1.2.1.12). Catalysed by glyceraldehyde 3-phosphate dehydrogenase (phosphorylating): gap (SCORR_v1c01640).
* D-Glyceraldehyde 3-phosphate + D-Fructose 6-phosphate <=> D-Erythrose 4-phosphate + D-Xylulose 5-phosphate. D-Fructose 6-phosphate + D-Glyceraldehyde 3-phosphate <=> D-Erythrose 4-phosphate + D-Xylulose 5-phosphate (R01067, EC 2.2.1.1). Catalysed by transketolase: tkt (SCORR_v1c04950).
* D-Glyceraldehyde 3-phosphate + Sedoheptulose 7-phosphate <=> D-Xylulose 5-phosphate + D-Ribose 5-phosphate. Sedoheptulose 7-phosphate + D-Glyceraldehyde 3-phosphate <=> D-Ribose 5-phosphate + D-Xylulose 5-phosphate (R01641, EC 2.2.1.1). Catalysed by transketolase: tkt.
* D-Ribose 5-phosphate <=> 5-Phospho-alpha-D-ribose 1-diphosphate. ATP + D-Ribose 5-phosphate <=> AMP + 5-Phospho-alpha-D-ribose 1-diphosphate (R01049, EC 2.7.6.1). Catalysed by ribose-phosphate pyrophosphokinase: prs (SCORR_v1c09870).
* D-Ribose 5-phosphate <=> D-Ribulose 5-phosphate (R01056, EC 5.3.1.6). Catalysed by ribose 5-phosphate isomerase B: rpiB (SCORR_v1c00410).
* D-Fructose 6-phosphate <=> D-Fructose 1,6-bisphosphate. D-Fructose 1,6-bisphosphate + H2O <=> D-Fructose 6-phosphate + Orthophosphate (R00762, EC 3.1.3.11). Catalysed by fructose-1,6-bisphosphatase II: glpX (SCORR_v1c08090).
* 2-Oxoadipate <=> Glutaryl-CoA. 2-Oxoadipate + CoA + NAD+ <=> Glutaryl-CoA + CO2 + NADH + H+ (R01933, EC 1.2.1.-). Catalysed by dihydrolipoyl dehydrogenase: pdhD.
* L-Arginine <=> L-Citrulline. L-Arginine + H2O <=> L-Citrulline + Ammonia (R00552, EC 3.5.3.6). Catalysed by arginine deiminase: arcA (SCORR_v1c06730).
* D-Glucose 1-phosphate <=> alpha-D-Glucose 6-phosphate (R00959, EC 5.4.2.2). Catalysed by phosphoglucomutase: manB (SCORR_v1c07590).
* alpha-D-Glucose 6-phosphate <=> beta-D-Glucose 6-phosphate (R02739, EC 5.3.1.9). Catalysed by glucose-6-phosphate isomerase: pgi (SCORR_v1c02170).
* alpha-D-Glucose 6-phosphate <=> beta-D-Fructose 6-phosphate (R02740, EC 5.3.1.9). Catalysed by glucose-6-phosphate isomerase: pgi.
* alpha-D-Glucose 6-phosphate <=> D-Fructose 6-phosphate (R13199, EC 5.3.1.9). Catalysed by glucose-6-phosphate isomerase: pgi.
* D-Glucose 1-phosphate <=> D-Glucose 6-phosphate (R08639, EC 5.4.2.2). Catalysed by phosphoglucomutase: manB.
* D-Glucose 6-phosphate <=> D-Glucose. ATP + D-Glucose <=> ADP + D-Glucose 6-phosphate (R00299, EC 2.7.1.2). Catalysed by glucokinase: glk (SCORR_v1c02990).
* D-Glucose 6-phosphate <=> D-Fructose 6-phosphate (R00771, EC 5.3.1.9). Catalysed by glucose-6-phosphate isomerase: pgi.
* Aminofructose 6-phosphate <=> Iminoerythrose 4-phosphate. Aminofructose 6-phosphate + D-Ribose 5-phosphate <=> Iminoerythrose 4-phosphate + Sedoheptulose 7-phosphate (R06590, EC 2.2.1.1). Catalysed by transketolase: tkt.
* AMP <=> ADP. ATP + AMP <=> 2 ADP (R00127, EC 2.7.4.3). Catalysed by adenylate kinase: adk (SCORR_v1c09200).
* IMP <=> 1-(5'-Phosphoribosyl)-5-formamido-4-imidazolecarboxamide. IMP + H2O <=> 1-(5'-Phosphoribosyl)-5-formamido-4-imidazolecarboxamide (R01127, EC 3.5.4.10). Catalysed by phosphoribosylaminoimidazolecarboxamide formyltransferase / IMP cyclohydrolase: purH (SCORR_v1c09010).
* IMP <=> Xanthosine 5'-phosphate. IMP + NAD+ + H2O <=> Xanthosine 5'-phosphate + NADH + H+ (R01130, EC 1.1.1.205). Catalysed by IMP dehydrogenase: guaB (SCORR_v1c01010).
* Xanthosine 5'-phosphate <=> Xanthine. Xanthosine 5'-phosphate + Diphosphate <=> Xanthine + 5-Phospho-alpha-D-ribose 1-diphosphate (R02142, EC 2.4.2.8). Catalysed by hypoxanthine phosphoribosyltransferase: hprT (SCORR_v1c02970), hprT (SCORR_v1c08580), hprT (SCORR_v1c09830).
* Xanthosine <=> Xanthine. Xanthosine + Orthophosphate <=> Xanthine + alpha-D-Ribose 1-phosphate (R02297, EC 2.4.2.1). Catalysed by purine-nucleoside phosphorylase: deoD (SCORR_v1c00740).
* L-Asparagine <=> L-Aspartate. ATP + L-Aspartate + Ammonia <=> AMP + Diphosphate + L-Asparagine (R00483, EC 6.3.1.1). Catalysed by aspartate--ammonia ligase: asnA (SCORR_v1c00180).
* (S)-Lactate <=> Pyruvate. (S)-Lactate + NAD+ <=> Pyruvate + NADH + H+ (R00703, EC 1.1.1.27). Catalysed by L-lactate dehydrogenase: ldh (SCORR_v1c01310).
* Ethanol <=> Acetaldehyde. Ethanol + NAD+ <=> Acetaldehyde + NADH + H+ (R00754, EC 1.1.1.1). Catalysed by acetaldehyde dehydrogenase / alcohol dehydrogenase: adhE (SCORR_v1c00830); alcohol dehydrogenase, propanol-preferring: adhP (SCORR_v1c08820).
* 5-Phosphoribosylamine <=> 5-Phospho-alpha-D-ribose 1-diphosphate. 5-Phosphoribosylamine + Diphosphate + L-Glutamate <=> L-Glutamine + 5-Phospho-alpha-D-ribose 1-diphosphate + H2O (R01072, EC 2.4.2.14). Catalysed by amidophosphoribosyltransferase: purF (SCORR_v1c09040).
* beta-D-Glucose <=> beta-D-Glucose 6-phosphate. ATP + beta-D-Glucose <=> ADP + beta-D-Glucose 6-phosphate (R01600, EC 2.7.1.2). Catalysed by glucokinase: glk.
* Apo-[acyl-carrier protein] <=> Acyl-carrier protein. CoA + Apo-[acyl-carrier protein] <=> Adenosine 3',5'-bisphosphate + Acyl-carrier protein (R01625, EC 2.7.8.7). Catalysed by holo-[acyl-carrier protein] synthase: acpS (SCORR_v1c02540).
* alpha-D-Glucose <=> alpha-D-Glucose 6-phosphate. ATP + alpha-D-Glucose <=> ADP + alpha-D-Glucose 6-phosphate (R01786, EC 2.7.1.2). Catalysed by glucokinase: glk.
* 5-Phosphoribosylamine <=> 5'-Phosphoribosylglycinamide. ATP + 5-Phosphoribosylamine + Glycine <=> ADP + Orthophosphate + 5'-Phosphoribosylglycinamide (R04144, EC 6.3.4.13). Catalysed by phosphoribosylamine---glycine ligase: purD (SCORR_v1c09000).
* 5'-Phosphoribosylglycinamide <=> 5'-Phosphoribosyl-N-formylglycinamide. 10-Formyltetrahydrofolate + 5'-Phosphoribosylglycinamide <=> Tetrahydrofolate + 5'-Phosphoribosyl-N-formylglycinamide (R04325, EC 2.1.2.2). Catalysed by phosphoribosylglycinamide formyltransferase 1: purN (SCORR_v1c09020).
* 5'-Phosphoribosyl-N-formylglycinamide <=> 2-(Formamido)-N1-(5'-phosphoribosyl)acetamidine. ATP + 5'-Phosphoribosyl-N-formylglycinamide + L-Glutamine + H2O <=> ADP + Orthophosphate + 2-(Formamido)-N1-(5'-phosphoribosyl)acetamidine + L-Glutamate (R04463, EC 6.3.5.3). Catalysed by phosphoribosylformylglycinamidine synthase: purL (SCORR_v1c09060).
* 2-(Formamido)-N1-(5'-phosphoribosyl)acetamidine <=> Aminoimidazole ribotide. ATP + 2-(Formamido)-N1-(5'-phosphoribosyl)acetamidine <=> ADP + Orthophosphate + Aminoimidazole ribotide (R04208, EC 6.3.3.1). Catalysed by phosphoribosylformylglycinamidine cyclo-ligase: purM (SCORR_v1c09030).
* Aminoimidazole ribotide <=> 5-Carboxyamino-1-(5-phospho-D-ribosyl)imidazole. ATP + Aminoimidazole ribotide + HCO3- <=> ADP + Orthophosphate + 5-Carboxyamino-1-(5-phospho-D-ribosyl)imidazole (R07404, EC 6.3.4.18). Catalysed by 5-(carboxyamino)imidazole ribonucleotide synthase: purK (SCORR_v1c09070).
* 5-Carboxyamino-1-(5-phospho-D-ribosyl)imidazole <=> 1-(5-Phospho-D-ribosyl)-5-amino-4-imidazolecarboxylate (R07405, EC 5.4.99.18). Catalysed by 5-(carboxyamino)imidazole ribonucleotide mutase: purE (SCORR_v1c09080).
* 1-(5-Phospho-D-ribosyl)-5-amino-4-imidazolecarboxylate <=> 1-(5'-Phosphoribosyl)-5-amino-4-(N-succinocarboxamide)-imidazole. ATP + 1-(5-Phospho-D-ribosyl)-5-amino-4-imidazolecarboxylate + L-Aspartate <=> ADP + Orthophosphate + 1-(5'-Phosphoribosyl)-5-amino-4-(N-succinocarboxamide)-imidazole (R04591, EC 6.3.2.6). Catalysed by phosphoribosylaminoimidazole-succinocarboxamide synthase: purC (SCORR_v1c09050).
* 1-(5'-Phosphoribosyl)-5-amino-4-(N-succinocarboxamide)-imidazole <=> 1-(5'-Phosphoribosyl)-5-amino-4-imidazolecarboxamide. 1-(5'-Phosphoribosyl)-5-amino-4-(N-succinocarboxamide)-imidazole <=> Fumarate + 1-(5'-Phosphoribosyl)-5-amino-4-imidazolecarboxamide (R04559, EC 4.3.2.2). Catalysed by adenylosuccinate lyase: purB (SCORR_v1c09840).
* 1-(5'-Phosphoribosyl)-5-amino-4-imidazolecarboxamide <=> 1-(5'-Phosphoribosyl)-5-formamido-4-imidazolecarboxamide. 10-Formyltetrahydrofolate + 1-(5'-Phosphoribosyl)-5-amino-4-imidazolecarboxamide <=> Tetrahydrofolate + 1-(5'-Phosphoribosyl)-5-formamido-4-imidazolecarboxamide (R04560, EC 2.1.2.3). Catalysed by phosphoribosylaminoimidazolecarboxamide formyltransferase / IMP cyclohydrolase: purH.
* D-Fructose <=> D-Fructose 6-phosphate. ATP + D-Fructose <=> ADP + D-Fructose 6-phosphate (R00760, EC 2.7.1.4). Catalysed by fructokinase: scrK (SCORR_v1c04240).
* Sucrose <=> D-Fructose. Sucrose + H2O <=> D-Fructose + D-Glucose (R00801, EC 3.2.1.26). Catalysed by beta-fructofuranosidase: scrB (SCORR_v1c04230), scrB (SCORR_v1c05440).
* Enzyme N6-(dihydrolipoyl)lysine + NAD+ <=> Enzyme N6-(lipoyl)lysine + NADH + H+ (R07618, EC 1.8.1.4). Catalysed by dihydrolipoyl dehydrogenase: pdhD.
* Sinigrin-6-phosphate + H2O <=> Allyl isothiocyanate + Sulfate + D-Glucose 6-phosphate (R13792, EC 3.2.1.86). Catalysed by 6-phospho-beta-glucosidase: bglA (SCORR_v1c02920), bglA (SCORR_v1c06900).

[Other genes on the map]
* plsX (SCORR_v1c01870): glycerol-3-phosphate acyltransferase PlsX [K03621; EC 2.3.1.274]
